Glycolysis / Gluconeogenesis in an organism or community that the file does not name
Subsystem of iEbie (maureencarey/paradigm), a genome-scale metabolic model of an organism or community that the file does not name. It holds 5 reactions and 22 genes.
The model file names no subsystems; reactions are grouped by the subsystem or pathway that their identifiers have in BiGG, VMH, KEGG or MetaCyc, so a group may be only a fragment of its pathway.

- ATP + H2O + Pyruvate => AMP + 2 H+ + Phosphoenolpyruvate + Phosphate in the cytoplasm. Phosphoenolpyruvate synthase (EC 2.7.9.2), no gene assigned. Rhea 11364, 11365; KEGG R00199; MetaNetX MNXR103140.
- ATP + D-Glucose 1-phosphate + H+ => ADPglucose + Diphosphate in the cytoplasm. Glucose-1-phosphate adenylyltransferase (EC 2.7.7.27), no gene assigned. Rhea 12121, 12122; KEGG R00948; MetaNetX MNXR100243.
- Glycerol 3-phosphate + NAD+ => Dihydroxyacetone phosphate + H+ + NADH in the cytoplasm. Sn-Glycerol-3-phosphate:NAD+ 2-oxidoreductase Glycerophospholipid metabolism EC:1.1.1.8 (EC 1.1.1.94), encoded by EBI_22101 or EBI_23923 or EBI_25756 or EBI_26210 or EBI_27627 or EBI_25668 or EBI_26569 or EBI_26195 or EBI_27379 or EBI_23639 or EBI_25641 or EBI_23369 or EBI_26788 or EBI_24094 or EBI_24548 or EBI_22068 or EBI_26213 or EBI_25722 or EBI_26838 or EBI_25625 or EBI_26989. Rhea 11095, 11092; KEGG R00842; MetaNetX MNXR99876.
- Glyceraldehyde 3-phosphate + NAD+ + Phosphate => 3-Phospho-D-glyceroyl phosphate + H+ + NADH in the cytoplasm. Glyceraldehyde-3-phosphate dehydrogenase (EC 1.2.1.12, 1.2.1.59), no gene assigned. Rhea 10302, 10301; KEGG R01061; MetaNetX MNXR100040.
- 3-Phospho-D-glyceroyl phosphate + H+ + NADPH => Glyceraldehyde 3-phosphate + NADP+ + Phosphate in the cytoplasm. Glyceraldehyde-3-phosphate dehydrogenase (NAD(P)+) (phosphorylating) (EC 1.2.1.59, 1.2.1.13), encoded by EBI_24602. Rhea 10299, 10297; KEGG R01063; MetaNetX MNXR100041.